Reactions with no subsystem in Xylanimonas cellulosilytica (strain DSM 15894 / CECT 5975 / LMG 20990 / XIL07) (part 3 of 4)
Subsystem of Path2Models BMID000000140395, a genome-scale metabolic model of Xylanimonas cellulosilytica (strain DSM 15894 / CECT 5975 / LMG 20990 / XIL07). It holds 592 reactions and 430 genes.

reaction | equation | compartment | EC | gene rule | PMID
MNXR3146_i | H(+) + (S)-2-hydroxy-2-ethyl-3-oxobutanoate + NADPH ⇌ (2R,3R)-2,3-dihydroxy-3-methylpentanoate + NADP(+) | intracellular | 1.1.1.86 | MetaCyc_GHA2_2430_MONOMER | -
MNXR22623_i | 2 H(+) + 2 dioxygen + 2 NADPH + L-phenylalanine ⇌ CO(2) + 3 H2O + N-benzylformamide + 2 NADP(+) | intracellular | 1.14.13.124 | - | -
MNXR21898_i | H(+) + N,N-dihydroxy-L-phenylalaninate ⇌ CO(2) + H2O + N-benzylformamide | intracellular | - | - | -
MNXR21897_i | N-benzylformamide ⇌ (Z)-phenylacetaldoxime | intracellular | - | - | -
MNXR63068_i | H(+) + 2 H2O + (Z)-phenylacetaldoxime ⇌ NH4(+) + hydrogen peroxide + phenylacetaldehyde | intracellular | - | - | -
MNXR61471_i | 7 H(+) + nitrite + 6 a reduced c-type cytochrome ⇌ NH4(+) + 2 H2O + 6 ferricytochrome c | intracellular | 1.7.2.2 | - | -
MNXR61999_i | (S)-lactate + 2 ferricytochrome c ⇌ 2 a reduced c-type cytochrome + pyruvate | intracellular | 1.1.2.3 | MetaCyc_GHA2_1283_MONOMER | -
MNXR61914_i | 2 H2O + 4 ferricytochrome c ⇌ 4 a reduced c-type cytochrome + dioxygen | intracellular | 1.9.3.1 | MetaCyc_GHA2_2045_MONOMER or MetaCyc_GHA2_2053_MONOMER or MetaCyc_GHA2_2052_MONOMER | -
MNXR22261_i | H(+) + 2-iminoacetate + hydrogen peroxide ⇌ glycine + dioxygen | intracellular | 1.4.3.19 | MetaCyc_GHA2_1485_MONOMER | -
MNXR20389_i | glycine + a [glycine-cleavage complex H protein] N6-lipoyl-L-lysine ⇌ a [glycine-cleavage complex H protein] N6-aminomethyldihydrolipoyl-L-lysine + CO(2) | intracellular | 1.4.4.2 | - | -
R09094 | H(+) + formate ⇌ CO(2) + H2 | intracellular | - | MetaCyc_GHA2_1852_MONOMER | -
MNXR22886_i | H(+) + 3-methyl-2-oxobutanoate ⇌ CO(2) + isobutyraldehyde | intracellular | 4.1.1.72 | MetaCyc_GHA2_2432_MONOMER | -
MNXR22890_i | H(+) + NADH(2-) + isobutyraldehyde ⇌ isobutanol + NAD(+) | intracellular | 1.1.1.1 | MetaCyc_GHA2_905_MONOMER | -
MNXR23953_i | H(+) + NADH(2-) + a trans tetradec-2-enoyl-[acp] ⇌ a myristoyl-[acp] + NAD(+) | intracellular | 1.3.1.9 | - | -
MNXR37201_i | holo-[acyl-carrier protein] + Kdo2-lipid A(6-) ⇌ (KDO)2-(lauroyl)-lipid IVA + a myristoyl-[acp] | intracellular | 2.3.1.- | MetaCyc_GHA2_1690_MONOMER | -
MNXR63797_i | H(+) + a myristoyl-[acp] + malonyl-CoA ⇌ CoA + CO(2) + a 3-oxo-palmitoyl-[acp] | intracellular | 2.3.1.41 | MetaCyc_GHA2_2177_MONOMER or MetaCyc_GHA2_2175_MONOMER | -
MNXR23882_i | H(+) + NADPH + a 3-oxo-palmitoyl-[acp] ⇌ an (R)-3-hydroxypalmitoyl-[acp] + NADP(+) | intracellular | 1.1.1.100 | - | -
MNXR20008_i | H2O + a trans hexadecenoyl-[acp] ⇌ an (R)-3-hydroxypalmitoyl-[acp] | intracellular | 4.2.1.59 | - | -
MNXR20965_i | H(+) + a 3-oxo-cis-Δ7-tetradecenoyl-[acp] + NADPH ⇌ a 3R-hydroxy cis Δ7-tetradecenoyl-[acp] + NADP(+) | intracellular | 1.1.1.100 | - | -
MNXR20966_i | a 3R-hydroxy cis Δ7-tetradecenoyl-[acp] ⇌ a trans-Δ3-cis-Δ7-tetradecenoyl-[acp] + H2O | intracellular | 4.2.1.59 | - | -
MNXR20967_i | H(+) + a trans-Δ3-cis-Δ7-tetradecenoyl-[acp] + NADPH ⇌ a cis-Δ7-tetradecenoyl-[acp] + NADP(+) | intracellular | 1.3.1.10 | - | -
MNXR37316_i | a 3-oxo-cis-Δ9-hexadecenoyl-[acp] + CO(2) + holo-[acyl-carrier protein] ⇌ a cis-Δ7-tetradecenoyl-[acp] + a malonyl-[acp] | intracellular | 2.3.1.41 | MetaCyc_GHA2_2177_MONOMER | -
MNXR37413_i | a 3-oxo-pimelyl-[acp] methyl ester + CO(2) + holo-[acyl-carrier protein] ⇌ a glutaryl-[acp] methyl ester + a malonyl-[acp] | intracellular | 2.3.1.41 | MetaCyc_GHA2_2175_MONOMER | -
MNXR64084_i | a cis-delta15-C34:1-[acp] + a malonyl-[acp] ⇌ a cis-delta17-3-oxo-C36:1-[acp] + CO(2) + holo-[acyl-carrier protein] | intracellular | 2.3.1.41 | MetaCyc_GHA2_2175_MONOMER | -
MNXR37315_i | a 3-oxo-cis-Δ7-tetradecenoyl-[acp] + CO(2) + holo-[acyl-carrier protein] ⇌ a cis-Δ5-dodecenoyl-[acp] + a malonyl-[acp] | intracellular | 2.3.1.41 | MetaCyc_GHA2_2177_MONOMER or MetaCyc_GHA2_2175_MONOMER | -
MNXR64009_i | a cis-delta17-C36:1-[acp] + a malonyl-[acp] ⇌ a cis-delta19-3-oxo-C38:1-[acp] + CO(2) + holo-[acyl-carrier protein] | intracellular | 2.3.1.41 | MetaCyc_GHA2_2175_MONOMER | -
MNXR64020_i | a cis-delta11-3-oxo-C30:1-[acp] + CO(2) + holo-[acyl-carrier protein] ⇌ a cis-delta9-C28:1-[acp] + a malonyl-[acp] | intracellular | 2.3.1.41 | MetaCyc_GHA2_2175_MONOMER | -
MNXR64045_i | a cis-delta5-C24:1-[acp] + a malonyl-[acp] ⇌ a cis-delta7-3-oxo-C26:1-[acp] + CO(2) + holo-[acyl-carrier protein] | intracellular | 2.3.1.41 | MetaCyc_GHA2_2175_MONOMER | -
MNXR37885_i | CO(2) + a 3-oxo-palmitoyl-[acp] + holo-[acyl-carrier protein] ⇌ a myristoyl-[acp] + a malonyl-[acp] | intracellular | 2.3.1.41 | MetaCyc_GHA2_2175_MONOMER | -
MNXR64034_i | a cis-delta11-C30:1-[acp] + a malonyl-[acp] ⇌ a cis-delta13-3-oxo-C32:1-[acp] + CO(2) + holo-[acyl-carrier protein] | intracellular | 2.3.1.41 | MetaCyc_GHA2_2175_MONOMER | -
MNXR64047_i | a cis-delta13-C32:1-[acp] + a malonyl-[acp] ⇌ a cis-delta15-3-oxo-C34:1-[acp] + CO(2) + holo-[acyl-carrier protein] | intracellular | 2.3.1.41 | MetaCyc_GHA2_2175_MONOMER | -
MNXR64038_i | a cis-docos-3-enoyl-[acp] + a malonyl-[acp] ⇌ a cis-delta5-3-oxo-C24:1-[acp] + CO(2) + holo-[acyl-carrier protein] | intracellular | 2.3.1.41 | MetaCyc_GHA2_2175_MONOMER | -
MNXR36837_i | CO(2) + a 3-oxoacyl-[acp] + holo-[acyl-carrier protein] ⇌ a 2,3,4-saturated fatty acyl-[acp] + a malonyl-[acp] | intracellular | 2.3.1.41 | MetaCyc_GHA2_2175_MONOMER | -
MNXR20330_i | H(+) + NADH(2-) + a trans-2-enoyl-[acyl-carrier protein] ⇌ a 2,3,4-saturated fatty acyl-[acp] + NAD(+) | intracellular | 1.3.1.9 | - | -
MNXR20331_i | H(+) + a trans-2-enoyl-[acyl-carrier protein] + NADPH ⇌ NADP(+) + a 2,3,4-saturated fatty acyl-[acp] | intracellular | 1.3.1.10 | - | -
MNXR13501_i | H(+) + phenylacetaldehyde + NADPH ⇌ 2-phenylethanol + NADP(+) | intracellular | 1.1.1.-, 1.1.1.1, 1.1.1.90 | - | -
RXN-14014 | (S)-2,3,4,5-tetrahydrodipicolinate(2-) + NADP(+) + H2O ⇌ (4S)-4-hydroxy-2,3,4,5-tetrahydro-(2S)-dipicolinate + NADPH + H(+) | intracellular | - | MetaCyc_GHA2_1245_MONOMER | -
MNXR20969_i | H(+) + a 3-oxo-cis-Δ9-hexadecenoyl-[acp] + NADPH ⇌ a 3R-hydroxy cis Δ9-hexadecenoyl-[acp] + NADP(+) | intracellular | 1.1.1.100 | - | -
MNXR20970_i | a 3R-hydroxy cis Δ9-hexadecenoyl-[acp] ⇌ a trans-Δ3-cis-Δ9-hexadecenoyl-[acp] + H2O | intracellular | 4.2.1.59 | - | -
MNXR20971_i | H(+) + a trans-Δ3-cis-Δ9-hexadecenoyl-[acp] + NADPH ⇌ NADP(+) + a palmitoleoyl-[acp] | intracellular | 1.3.1.10 | - | -
MNXR23878_i | H(+) + NADPH + a 3-oxo-myristoyl-[acp] ⇌ NADP(+) + an (3R)-3-hydroxymyristoyl-[acp] | intracellular | 1.1.1.100 | - | -
MNXR23879_i | H2O + a trans tetradec-2-enoyl-[acp] ⇌ an (3R)-3-hydroxymyristoyl-[acp] | intracellular | 4.2.1.59 | - | -
MNXR23874_i | H(+) + NADPH + a 3-oxo-dodecanoyl-[acp] ⇌ a (R)-3-hydroxydodecanoyl-[acp] + NADP(+) | intracellular | 1.1.1.100 | - | -
MNXR23875_i | H2O + a trans dodec-2-enoyl-[acp] ⇌ a (R)-3-hydroxydodecanoyl-[acp] | intracellular | 4.2.1.59 | - | -
MNXR23871_i | H(+) + NADPH + a 3-oxo-decanoyl-[acp] ⇌ NADP(+) + an (R)-3-hydroxydecanoyl-[acp] | intracellular | 1.1.1.100 | - | -
MNXR20342_i | H2O + a trans-Δ2-decenoyl-[acp] ⇌ an (R)-3-hydroxydecanoyl-[acp] | intracellular | 4.2.1.59 | - | -
MNXR23868_i | H(+) + NADPH + a 3-oxo-octanoyl-[acp] ⇌ a (R)-3-hydroxyoctanoyl-[acp] + NADP(+) | intracellular | 1.1.1.100 | - | -
MNXR20007_i | H2O + a trans oct-2-enoyl-[acp] ⇌ a (R)-3-hydroxyoctanoyl-[acp] | intracellular | 4.2.1.59 | - | -
MNXR23861_i | H(+) + NADPH + an acetoacetyl-[acp] ⇌ NADP(+) + a (R)-3-hydroxybutanoyl-[acp] | intracellular | 1.1.1.100 | - | -
MNXR20006_i | H2O + a crotonyl-[acp] ⇌ a (R)-3-hydroxybutanoyl-[acp] | intracellular | 4.2.1.59 | - | -
MNXR23864_i | H(+) + NADPH + a 3-oxo-hexanoyl-[acp] ⇌ an (R)-3-hydroxyhexanoyl-[acp] + NADP(+) | intracellular | 1.1.1.100 | - | -
MNXR23865_i | H2O + a trans hex-2-enoyl-[acp] ⇌ an (R)-3-hydroxyhexanoyl-[acp] | intracellular | 4.2.1.59 | - | -
MNXR19616_i | H(+) + NADPH + a 3-oxoacyl-[acp] ⇌ NADP(+) + a (3R)-3-hydroxyacyl-[acyl-carrier protein] | intracellular | 1.1.1.100 | - | -
MNXR19611_i | H2O + a trans-2-enoyl-[acyl-carrier protein] ⇌ a (3R)-3-hydroxyacyl-[acyl-carrier protein] | intracellular | 4.2.1.59 | - | -
MNXR62701_i | H(+) + NADPH + selenodiglutathione(2-) ⇌ H(+) + NADP(+) + glutathione + glutathioselenol(1-) | intracellular | - | - | -
MNXR62703_i | H(+) + NADPH + glutathioselenol(1-) ⇌ NADP(+) + glutathione + hydrogen selenide | intracellular | - | - | -
MNXR62674_i | 3 H(+) + selenous acid + AMP + glutathione disulfide(2-) ⇌ 2 H(+) + adenosine 5'-phosphoselenate + 2 glutathione | intracellular | 1.8.4.9 | - | -
MNXR37828_i | 3 H(+) + NADP(+) + divinyl protochlorophyllide a ⇌ NADPH + 131-oxo-magnesium-protoporphyrin IX 13-monomethyl ester | intracellular | 1.14.13.- | - | -
MNXR37827_i | 3 H(+) + NADP(+) + 131-oxo-magnesium-protoporphyrin IX 13-monomethyl ester ⇌ NADPH + 131-hydroxy-magnesium-protoporphyrin IX 13-monomethyl ester | intracellular | 1.14.13.- | - | -
MNXR52397_i | H2O + NADPH + magnesium-protoporphyrin IX 13-monomethyl ester ⇌ 3 H(+) + NADP(+) + 131-hydroxy-magnesium-protoporphyrin IX 13-monomethyl ester | intracellular | 1.14.13.- | - | -
n-alkanal:NADP+ 2-oxidoreductase | H(+) + a 2-alkenal + NADPH ⇌ an n-alkanal + NADP(+) | intracellular | 1.3.1.74 | MetaCyc_GHA2_47_MONOMER or MetaCyc_GHA2_208_MONOMER or MetaCyc_GHA2_470_MONOMER or MetaCyc_GHA2_1274_MONOMER | -
MNXR62516_i | H(+) + H(+) + apo-4'-lycopenoate + NADPH ⇌ apo-4'-lycopenal + H2O + NADP(+) | intracellular | 1.2.1.- | MetaCyc_GHA2_707_MONOMER or MetaCyc_GHA2_931_MONOMER or MetaCyc_GHA2_1254_MONOMER or MetaCyc_GHA2_2666_MONOMER | -
aldehyde:NADP+ oxidoreductase | H2O + aldehyde + NADP(+) ⇌ 2 H(+) + NADPH + fatty acid anion | intracellular | 1.2.1.4, 1.2.1.5 | MetaCyc_GHA2_707_MONOMER or MetaCyc_GHA2_931_MONOMER or MetaCyc_GHA2_1254_MONOMER or MetaCyc_GHA2_2666_MONOMER | -
Monocarboxylic acid amide amidohydrolase | H2O + monocarboxylic acid amide ⇌ H(+) + NH4(+) + fatty acid anion | intracellular | 3.5.1.4 | MetaCyc_GHA2_3176_MONOMER | -
Acyl-CoA hydrolase | H2O + acyl-CoA ⇌ H(+) + CoA + fatty acid anion | intracellular | 3.1.2.18, 3.1.2.19, 3.1.2.20 | MetaCyc_GHA2_316_MONOMER or MetaCyc_GHA2_1121_MONOMER | -
MNXR21404_i | H(+) + N-acetylmuramoyl-L-alanyl-D-glutamyl-L-lysyl-D-alanine-diphosphoundecaprenyl-N-acetylglucosamine + NH4(+) ⇌ H(+) + N-acetylmuramoyl-L-alanyl-D-isoglutaminyl-L-lysyl-D-alanyl-diphosphoundecaprenyl-N-acetylglucosamine + H2O | intracellular | - | - | -
MNXR21403_i | H(+) + N-acetylmuramoyl-L-alanyl-D-isoglutaminyl-N-(β-D-asparatyl)-L-lysyl-D-alanine-diphosphoundecaprenyl-N-acetylglucosamine + ADP + phosphate ⇌ N-acetylmuramoyl-L-alanyl-D-isoglutaminyl-L-lysyl-D-alanyl-diphosphoundecaprenyl-N-acetylglucosamine + ATP + D-aspartate(1-) | intracellular | 6.3.1.12 | - | -
MNXR23555_i | H(+) + H2O + dioxygen + L-phenylalanine ⇌ CO(2) + NH4(+) + hydrogen peroxide + phenylacetaldehyde | intracellular | - | - | -
MNXR63794_i | H(+) + an octanoyl-[acp] + malonyl-CoA ⇌ CoA + CO(2) + a 3-oxo-decanoyl-[acp] | intracellular | 2.3.1.41 | MetaCyc_GHA2_2177_MONOMER or MetaCyc_GHA2_2175_MONOMER | -
MNXR37882_i | CO(2) + a 3-oxo-decanoyl-[acp] + holo-[acyl-carrier protein] ⇌ an octanoyl-[acp] + a malonyl-[acp] | intracellular | 2.3.1.41 | - | -
MNXR23950_i | H(+) + NADH(2-) + a trans oct-2-enoyl-[acp] ⇌ an octanoyl-[acp] + NAD(+) | intracellular | 1.3.1.9 | - | -
MNXR23952_i | H(+) + NADH(2-) + a trans dodec-2-enoyl-[acp] ⇌ a dodecanoyl-[acp] + NAD(+) | intracellular | 1.3.1.9 | - | -
MNXR37884_i | CO(2) + a 3-oxo-myristoyl-[acp] + holo-[acyl-carrier protein] ⇌ a dodecanoyl-[acp] + a malonyl-[acp] | intracellular | 2.3.1.41 | - | -
MNXR37881_i | CO(2) + a 3-oxo-octanoyl-[acp] + holo-[acyl-carrier protein] ⇌ a malonyl-[acp] + a hexanoyl-[acp] | intracellular | 2.3.1.41 | - | -
MNXR24531_i | CoA + CO(2) + a 3-oxo-behenoyl-[acp] ⇌ icosanoyl-CoA(4-) + a malonyl-[acp] | intracellular | 2.3.1.41 | MetaCyc_GHA2_2177_MONOMER or MetaCyc_GHA2_2175_MONOMER | -
MNXR61508_i | CO(2) + a 3-oxoacyl-[acp] + holo-[acyl-carrier protein] ⇌ a malonyl-[acp] + acyl-[acyl-carrier protein] | intracellular | 2.3.1.41 | MetaCyc_GHA2_2177_MONOMER or MetaCyc_GHA2_2175_MONOMER | -
MNXR47463_i | CO(2) + an acetoacetyl-[acp] + holo-[acyl-carrier protein] ⇌ acetyl-[acyl-carrier protein] + a malonyl-[acp] | intracellular | 2.3.1.41 | MetaCyc_GHA2_2177_MONOMER | -
MNXR37883_i | CO(2) + a 3-oxo-dodecanoyl-[acp] + holo-[acyl-carrier protein] ⇌ a decanoyl-[acp] + a malonyl-[acp] | intracellular | 2.3.1.41 | MetaCyc_GHA2_2177_MONOMER | -
MNXR23951_i | H(+) + NADH(2-) + a trans-Δ2-decenoyl-[acp] ⇌ a decanoyl-[acp] + NAD(+) | intracellular | 1.3.1.9 | - | -
MNXR63795_i | H(+) + a decanoyl-[acp] + malonyl-CoA ⇌ CoA + CO(2) + a 3-oxo-dodecanoyl-[acp] | intracellular | 2.3.1.41 | MetaCyc_GHA2_2177_MONOMER or MetaCyc_GHA2_2175_MONOMER | -
MNXR63793_i | H(+) + a hexanoyl-[acp] + malonyl-CoA ⇌ CoA + CO(2) + a 3-oxo-octanoyl-[acp] | intracellular | 2.3.1.41 | MetaCyc_GHA2_2177_MONOMER or MetaCyc_GHA2_2175_MONOMER | -
MNXR63796_i | H(+) + a dodecanoyl-[acp] + malonyl-CoA ⇌ CoA + CO(2) + a 3-oxo-myristoyl-[acp] | intracellular | 2.3.1.41 | MetaCyc_GHA2_2177_MONOMER or MetaCyc_GHA2_2175_MONOMER | -
MNXR63792_i | H(+) + a butyryl-[acp] + malonyl-CoA ⇌ CoA + CO(2) + a 3-oxo-hexanoyl-[acp] | intracellular | 2.3.1.41 | MetaCyc_GHA2_2177_MONOMER or MetaCyc_GHA2_2175_MONOMER | -
MNXR37880_i | CO(2) + a 3-oxo-hexanoyl-[acp] + holo-[acyl-carrier protein] ⇌ a butyryl-[acp] + a malonyl-[acp] | intracellular | 2.3.1.41 | MetaCyc_GHA2_2177_MONOMER | -
MNXR23948_i | H(+) + NADH(2-) + a crotonyl-[acp] ⇌ a butyryl-[acp] + NAD(+) | intracellular | 1.3.1.9 | - | -
MNXR23949_i | H(+) + NADH(2-) + a trans hex-2-enoyl-[acp] ⇌ a hexanoyl-[acp] + NAD(+) | intracellular | 1.3.1.9 | - | -
RXN-13872 | NAD(+) ⇌ cyclic ADP-ribose: C15H20N5O13P2 + nicotinamide | intracellular | - | - | -
RXN-13873 | cyclic ADP-ribose: C15H20N5O13P2 + H2O ⇌ ADP-D-ribose + H(+) | intracellular | - | - | -
MNXR37719_i | 5,6,7,8-tetrahydrobiopterin + NAD(+) ⇌ H(+) + NADH(2-) + 7,8-dihydrobiopterin | intracellular | 1.5.1.- | - | -
MNXR37718_i | 4a-hydroxytetrahydrobiopterin ⇌ H2O + 7,8-dihydrobiopterin | intracellular | 4.2.1.96 | MetaCyc_GHA2_1085_MONOMER | -
MNXR23934_i | H(+) + NADH(2-) + a trans-octadec-2-enoyl-[acp] ⇌ a stearoyl-[acp] + NAD(+) | intracellular | 1.3.1.9 | - | -
MNXR63775_i | H2O + a stearoyl-[acp] ⇌ H(+) + stearate + holo-[acyl-carrier protein] | intracellular | 3.1.2.14 | - | -
MNXR64018_i | a cis-delta19-C38:1-[acp] + a malonyl-[acp] ⇌ a cis-delta21-3-oxo-C40:1-[acp] + CO(2) + holo-[acyl-carrier protein] | intracellular | 2.3.1.41 | MetaCyc_GHA2_2177_MONOMER | -
MNXR64033_i | a cis-delta7-C26:1-[acp] + a malonyl-[acp] ⇌ a cis-delta9-3-oxo-C28:1-[acp] + CO(2) + holo-[acyl-carrier protein] | intracellular | 2.3.1.41 | MetaCyc_GHA2_2177_MONOMER | -
MNXR62017_i | H(+) + holo-[acyl-carrier protein] + malonyl-CoA ⇌ CoA + a malonyl-[acp] | intracellular | 2.3.1.39 | MetaCyc_GHA2_2174_MONOMER | -
MNXR62388_i | a 3-oxo-glutaryl-[acp] methyl ester + CoA + CO(2) ⇌ a malonyl-[acp] + malonyl-CoA methyl ester | intracellular | 2.3.1.180 | - | -
MNXR64061_i | H(+) + 2-carboxyl-cerotoyl-CoA ⇌ hexacosanoyl-CoA + CO(2) | intracellular | 6.4.1.3 | MetaCyc_GHA2_2138_MONOMER | -
MNXR62640_i | 2 H(+) + 2-Methyl-4-amino-5-hydroxymethylpyrimidine diphosphate + 2-(2-carboxy-4-methylthiazol-5-yl)ethyl phosphate ⇌ diphosphate(3-) + CO(2) + thiamine(1+) monophosphate(2-) | intracellular | 2.5.1.3 | MetaCyc_GHA2_1484_MONOMER | -
MNXR19607_i | 2 H(+) + a [2-oxoglutarate dehydrogenase E2 protein] N6-lipoyl-L-lysine + 2-oxoglutarate ⇌ a [2-oxoglutarate dehydrogenase E2 protein] N6-S-succinyldihydrolipoyl-L-lysine + CO(2) | intracellular | 1.2.4.2 | MetaCyc_GHA2_2537_MONOMER | -
MNXR63852_i | H(+) + a [2-oxoglutarate dehydrogenase E2 protein] N6-dihydrolipoyl-L-lysine + succinyl-CoA ⇌ CoA + a [2-oxoglutarate dehydrogenase E2 protein] N6-S-succinyldihydrolipoyl-L-lysine | intracellular | 2.3.1.61 | MetaCyc_GHA2_2537_MONOMER or MetaCyc_GHA2_2067_MONOMER | -
MNXR61625_i | CoA + 2-oxoglutarate + NAD(+) ⇌ NADH(2-) + CO(2) + succinyl-CoA | intracellular | - | MetaCyc_GHA2_2537_MONOMER | -
MNXR64187_i | ADP + phosphate + succinyl-CoA ⇌ CoA + succinate(2-) + ATP | intracellular | 6.2.1.5 | MetaCyc_GHA2_745_MONOMER or MetaCyc_GHA2_744_MONOMER | -
R02508 | H(+) + succinate(2-) + cystathionine ⇌ L-cysteine zwitterion + O-succinyl-L-homoserinate(1-) | intracellular | 2.5.1.48 | Xcel_2290 or Xcel_2638 | -
MNXR24160_i | L-cysteine zwitterion + an L-cysteine desulfurase ⇌ L-alanine zwitterion + an [L-cysteine desulfurase]-S-sulfanyl-L-cysteine | intracellular | 2.8.1.7 | MetaCyc_GHA2_3177_MONOMER | -
MNXR49618_i | an L-cysteine desulfurase + S-sulfanyl-[acceptor] ⇌ an [L-cysteine desulfurase]-S-sulfanyl-L-cysteine + a sulfur acceptor | intracellular | - | MetaCyc_GHA2_3177_MONOMER | -
MNXR22265_i | AMP + an L-cysteine desulfurase + a thiocarboxy-adenylated-[ThiS-Protein] ⇌ an [L-cysteine desulfurase]-S-sulfanyl-L-cysteine + a carboxy-adenylated-[ThiS sulfur-carrier protein] | intracellular | - | - | -
MNXR24016_i | a ThiI sulfur-carrier protein + AMP + a thiocarboxy-adenylated-[ThiS-Protein] ⇌ a [ThiI sulfur-carrier protein]-S-sulfanylcysteine + a carboxy-adenylated-[ThiS sulfur-carrier protein] | intracellular | - | - | -
MNXR49832_i | L-cysteine zwitterion + a [ThiI sulfur-carrier protein]-L-cysteine ⇌ a [ThiI sulfur-carrier protein]-S-sulfanylcysteine + L-alanine zwitterion | intracellular | 2.8.1.7 | MetaCyc_GHA2_3177_MONOMER | -
MNXR62633_i | H(+) + L-cysteine zwitterion + a sulfur acceptor ⇌ L-alanine zwitterion + S-sulfanyl-[acceptor] | intracellular | 2.8.1.7 | MetaCyc_GHA2_3177_MONOMER | -
MNXR21031_i | (5-hydroxyindol-3-yl)acetaldehyde + L-cysteine zwitterion ⇌ 5-hydroxyindole thiazolidine carboxylate + H2O | intracellular | - | - | -
MNXR61980_i | CoA + O-succinyl-L-homoserinate(1-) ⇌ L-homoserine zwitterion + succinyl-CoA | intracellular | 2.3.1.46 | - | -
MNXR64188_i | H(+) + CoA + succinate(2-) + GTP ⇌ GDP(2-) + phosphate + succinyl-CoA | intracellular | 6.2.1.4 | MetaCyc_GHA2_745_MONOMER | -
MNXR61630_i | 3-oxo monocarboxylic acid + succinyl-CoA ⇌ 3-oxo-fatty acyl-CoA(4-) + succinate(2-) | intracellular | 2.8.3.5 | MetaCyc_GHA2_2143_MONOMER or MetaCyc_GHA2_2144_MONOMER | -
MNXR64155_i | acetoacetate + succinyl-CoA ⇌ succinate(2-) + acetoacetyl-CoA | intracellular | 2.8.3.5 | MetaCyc_GHA2_2143_MONOMER or MetaCyc_GHA2_2144_MONOMER | -
Itaconate:CoA ligase (GDP-forming) | H(+) + CoA + itaconate(2-) + GTP ⇌ itaconyl-CoA(5-) + GDP(2-) + phosphate | intracellular | 6.2.1.4 | MetaCyc_GHA2_745_MONOMER | -
MNXR61575_i | H(+) + alpha-D-glucose 6-phosphate(2-) + GDP-D-glucose ⇌ H(+) + GDP(2-) + alpha,alpha-trehalose 6-phosphate(2-) | intracellular | 2.4.1.36 | - | -
MNXR63988_i | H2O + dGDP + an oxidized NrdH glutaredoxin-like protein ⇌ GDP(2-) + a reduced NrdH glutaredoxin-like protein | intracellular | 1.17.4.- | - | -
MNXR62119_i | CDP + an oxidized NrdH glutaredoxin-like protein ⇌ H2O + dCDP + a reduced NrdH glutaredoxin-like protein | intracellular | 1.17.4.- | - | -
MNXR63986_i | UDP + a reduced NrdH glutaredoxin-like protein ⇌ H2O + dUDP + an oxidized NrdH glutaredoxin-like protein | intracellular | 1.17.4.- | - | -
MNXR63987_i | H2O + dADP + an oxidized NrdH glutaredoxin-like protein ⇌ ADP + a reduced NrdH glutaredoxin-like protein | intracellular | 1.17.4.- | - | -
MNXR61591_i | H(+) + a dolichyl phosphate + GDP-alpha-D-mannose ⇌ GDP(2-) + a dolichyl β-D-mannosyl phosphate | intracellular | 2.4.1.83 | MetaCyc_GHA2_2757_MONOMER | -
MNXR55552_i | H(+) + guanosine 3',5'-bis(diphosphate) + AMP ⇌ ATP + GDP(2-) | intracellular | 2.7.6.5 | MetaCyc_GHA2_1704_MONOMER | -
MNXR22870_i | H(+) + alpha,alpha-trehalose 6-phosphate(2-) + ADP ⇌ alpha-D-glucose 6-phosphate(2-) + ADP-D-glucose | intracellular | 2.4.1.- | - | -
MNXR61972_i | ADP + alpha-D-glucose ⇌ ADP-D-glucose + alpha-D-glucose | intracellular | 2.4.1.21 | MetaCyc_GHA2_1450_MONOMER | -
MNXR14470_i | H2O + nigerose ⇌ 2 alpha-D-glucose | intracellular | 3.2.1.-, 3.2.1.20, 3.2.1.3 | MetaCyc_GHA2_244_MONOMER or MetaCyc_GHA2_515_MONOMER or MetaCyc_GHA2_1176_MONOMER or MetaCyc_GHA2_2854_MONOMER or MetaCyc_GHA2_3205_MONOMER | -
MNXR63885_i | phosphate + alpha-D-glucose ⇌ alpha-D-glucose 1-phosphate(2-) + alpha-D-glucose | intracellular | 2.4.1.1 | MetaCyc_GHA2_2260_MONOMER | -
MNXR39720_i | H2O + alpha-maltotriose ⇌ beta-maltose + alpha-D-glucose | intracellular | 3.2.1.20 | MetaCyc_GHA2_2467_MONOMER | -
MNXR61672_i | starch + H2O ⇌ glucose + beta-maltose | intracellular | 3.2.1.1 | MetaCyc_GHA2_65_MONOMER or MetaCyc_GHA2_2157_MONOMER or MetaCyc_GHA2_2199_MONOMER or MetaCyc_GHA2_2200_MONOMER or MetaCyc_GHA2_2205_MONOMER or MetaCyc_GHA2_2466_MONOMER or MetaCyc_GHA2_2849_MONOMER | -
MNXR62565_i | starch + H2O ⇌ D-glucopyranose + linear maltodextrin + beta-maltose | intracellular | 3.2.1.- | MetaCyc_GHA2_65_MONOMER or MetaCyc_GHA2_2157_MONOMER or MetaCyc_GHA2_2199_MONOMER or MetaCyc_GHA2_2200_MONOMER or MetaCyc_GHA2_2205_MONOMER or MetaCyc_GHA2_2466_MONOMER or MetaCyc_GHA2_2849_MONOMER | -
MNXR63227_i | H2O + glycogen ⇌ linear maltodextrin | intracellular | 3.2.1.68 | MetaCyc_GHA2_2462_MONOMER | -
MNXR61837_i | linear maltodextrin ⇌ a maltooligosyl-trehalose | intracellular | 5.4.99.15 | - | -
MNXR61690_i | alpha,alpha-trehalose + linear maltodextrin ⇌ a maltooligosyl-trehalose | intracellular | 3.2.1.141 | MetaCyc_GHA2_65_MONOMER or MetaCyc_GHA2_2157_MONOMER or MetaCyc_GHA2_2199_MONOMER or MetaCyc_GHA2_2200_MONOMER or MetaCyc_GHA2_2205_MONOMER or MetaCyc_GHA2_2466_MONOMER or MetaCyc_GHA2_2849_MONOMER | -
1,4-alpha-D-Glucan:orthophosphate alpha-D-glucosyltransferase | linear maltodextrin + phosphate ⇌ linear maltodextrin + alpha-D-glucose 1-phosphate(2-) | intracellular | 2.4.1.1 | MetaCyc_GHA2_2260_MONOMER | -
MNXR62566_i | linear maltodextrin + alpha-D-glucose ⇌ linear maltodextrin + beta-maltose | intracellular | 2.4.1.25 | MetaCyc_GHA2_1125_MONOMER | -
MNXR36980_i | alpha,alpha-trehalose ⇌ beta-maltose | intracellular | 5.4.99.16 | MetaCyc_GHA2_2467_MONOMER | -
MNXR39730_i | beta-D-glucose + alpha-maltotetraose ⇌ alpha-maltotriose + beta-maltose | intracellular | 2.4.1.25 | MetaCyc_GHA2_1125_MONOMER | -
MNXR39737_i | alpha-maltotriose + alpha-D-glucose 1-phosphate(2-) ⇌ alpha-maltotetraose + phosphate | intracellular | 2.4.1.1 | MetaCyc_GHA2_2260_MONOMER | -
MNXR37145_i | alpha-maltotetraose + alpha-D-glucose 1-phosphate(2-) ⇌ glycogen + phosphate | intracellular | 2.4.1.1 | MetaCyc_GHA2_2260_MONOMER | -
MNXR61973_i | limit dextrin + alpha-D-glucose 1-phosphate(2-) ⇌ glycogen + phosphate | intracellular | 2.4.1.1 | MetaCyc_GHA2_2260_MONOMER | -
MNXR61970_i | alpha-D-glucose ⇌ glycogen | intracellular | 2.4.1.18 | MetaCyc_GHA2_2470_MONOMER | -
MNXR22897_i | glycogen ⇌ a glucosylated glycogenin | intracellular | 2.4.1.18 | - | -
MNXR63367_i | a glucosylated glycogenin + UDP ⇌ a glucosylated glycogenin + UDP-D-glucose(2-) | intracellular | 2.4.1.11 | MetaCyc_GHA2_1450_MONOMER | -
MNXR61899_i | cellulose + UDP ⇌ cellulose + UDP-D-glucose(2-) | intracellular | 2.4.1.12 | MetaCyc_GHA2_238_MONOMER | -
MNXR49662_i | cellodextrin ⇌ cellulose + H2O | intracellular | 3.2.1.4 | MetaCyc_GHA2_244_MONOMER or MetaCyc_GHA2_515_MONOMER or MetaCyc_GHA2_1176_MONOMER or MetaCyc_GHA2_2854_MONOMER or MetaCyc_GHA2_3205_MONOMER or MetaCyc_GHA2_189_MONOMER | -
MNXR63785_i | H(+) + UDP + alpha,alpha-trehalose ⇌ D-glucopyranose + UDP-D-glucose(2-) | intracellular | - | MetaCyc_GHA2_2467_MONOMER | -
MNXR61962_i | D-glucopyranose ⇌ keto-D-fructose | intracellular | 5.3.1.5 | MetaCyc_GHA2_2880_MONOMER | -
MNXR37417_i | H(+) + ADP + beta-D-fructofuranose 6-phosphate(2-) ⇌ keto-D-fructose + ATP | intracellular | 2.7.1.4 | MetaCyc_GHA2_280_MONOMER | -
MNXR62592_i | alpha-maltotriose + glucan ⇌ D-glucopyranose + glucan | intracellular | 2.4.1.25 | MetaCyc_GHA2_1125_MONOMER | -
MNXR63884_i | H2O + limit dextrin ⇌ alpha-maltotetraose + a debranched limit dextrin | intracellular | 3.2.1.33 | MetaCyc_GHA2_1163_MONOMER or MetaCyc_GHA2_2462_MONOMER or MetaCyc_GHA2_2912_MONOMER | -
MNXR37839_i | alpha-D-glucose 1-phosphate(2-) ⇌ a debranched limit dextrin + phosphate | intracellular | 2.4.1.1 | MetaCyc_GHA2_2260_MONOMER | -
MNXR19762_i | beta-D-glucose + a debranched limit dextrin ⇌ a limit dextrin with short branches + H2O | intracellular | 3.2.1.33 | MetaCyc_GHA2_1163_MONOMER | -
MNXR63669_i | limit dextrin ⇌ a limit dextrin with short branches | intracellular | 2.4.1.25 | MetaCyc_GHA2_1125_MONOMER | -
MNXR37313_i | beta-D-glucose 1-phosphate(2-) ⇌ alpha-D-glucose 1-phosphate(2-) | intracellular | - | - | -
MNXR37629_i | a long-linear glucan + phosphate ⇌ a long-linear glucan + alpha-D-glucose 1-phosphate(2-) | intracellular | 2.4.1.1 | MetaCyc_GHA2_2260_MONOMER | -
MNXR22480_i | H2O + a long-linear glucan ⇌ a short glucan | intracellular | 3.2.1.1 | MetaCyc_GHA2_65_MONOMER or MetaCyc_GHA2_2157_MONOMER or MetaCyc_GHA2_2199_MONOMER or MetaCyc_GHA2_2200_MONOMER or MetaCyc_GHA2_2205_MONOMER or MetaCyc_GHA2_2466_MONOMER or MetaCyc_GHA2_2849_MONOMER | -
MNXR22483_i | a long-linear glucan + alpha-D-glucose ⇌ a short glucan | intracellular | 2.4.1.25 | MetaCyc_GHA2_1125_MONOMER | -
MNXR37560_i | a linear malto-oligosaccharide + phosphate ⇌ a linear malto-oligosaccharide + alpha-D-glucose 1-phosphate(2-) | intracellular | 2.4.1.1 | MetaCyc_GHA2_2260_MONOMER | -
alpha,alpha-trehalose:phosphate alpha-D-glucosyltransferase | alpha,alpha-trehalose + phosphate ⇌ alpha-D-glucose 1-phosphate(2-) + alpha-D-glucose | intracellular | 2.4.1.231 | MetaCyc_GHA2_2467_MONOMER | -
MNXR61734_i | H2O + alpha-D-glucose ⇌ alpha-maltohexaose + alpha-D-glucose | intracellular | 3.2.1.1, 3.2.1.98 | MetaCyc_GHA2_65_MONOMER or MetaCyc_GHA2_2157_MONOMER or MetaCyc_GHA2_2199_MONOMER or MetaCyc_GHA2_2200_MONOMER or MetaCyc_GHA2_2205_MONOMER or MetaCyc_GHA2_2466_MONOMER or MetaCyc_GHA2_2849_MONOMER | -
MNXR61869_i | H2O + alpha-D-glucose ⇌ alpha-maltopentaose + alpha-D-glucose | intracellular | 3.2.1.1 | MetaCyc_GHA2_65_MONOMER or MetaCyc_GHA2_2157_MONOMER or MetaCyc_GHA2_2199_MONOMER or MetaCyc_GHA2_2200_MONOMER or MetaCyc_GHA2_2205_MONOMER or MetaCyc_GHA2_2466_MONOMER or MetaCyc_GHA2_2849_MONOMER | -
MNXR63373_i | alpha-D-glucose ⇌ starch | intracellular | 2.4.1.18 | MetaCyc_GHA2_2470_MONOMER | -
MNXR22478_i | starch + H2O ⇌ a large-branched glucan | intracellular | 3.2.1.1 | MetaCyc_GHA2_65_MONOMER or MetaCyc_GHA2_2157_MONOMER or MetaCyc_GHA2_2199_MONOMER or MetaCyc_GHA2_2200_MONOMER or MetaCyc_GHA2_2205_MONOMER or MetaCyc_GHA2_2466_MONOMER or MetaCyc_GHA2_2849_MONOMER | -
MNXR21100_i | H(+) + NADH(2-) + 3-methoxy-4-hydroxyphenylglycolaldehyde ⇌ 3-methoxy-4-hydroxyphenylglycol + NAD(+) | intracellular | 1.1.1.1 | MetaCyc_GHA2_905_MONOMER | -
MNXR22914_i | H(+) + NADH(2-) + 3-methylthiopropanal ⇌ 3-methylthiopropanol + NAD(+) | intracellular | 1.1.1.1 | MetaCyc_GHA2_905_MONOMER | -
Secondary_alcohol:NAD+ oxidoreductase | H(+) + NADH(2-) + ketone ⇌ a secondary alcohol + NAD(+) | intracellular | 1.1.1.1, 1.1.1.- | MetaCyc_GHA2_905_MONOMER | -